Butanoate metabolism in Pectobacterium sp. (strain SCC3193)
Subsystem of Path2Models BMID000000142797, a genome-scale metabolic model of Pectobacterium sp. (strain SCC3193). It holds 21 reactions and 36 genes.
The model assigns no subsystems; reactions are grouped by the KEGG pathway of their KEGG reaction, so a group may be only a fragment of its pathway. Arrows are two-way because the pipeline did not curate directions.

1. Butanoyl-CoA:oxygen 2-oxidoreductase (MNXR54960_i), EC 1.3.3.6, 1.3.8.1, 1.3.8.7, 1.3.99.-, 1.3.99.2, 1.3.99.3
   H(+) + crotonoyl-CoA(4-) + FADH2 <=> H(+) + butanoyl-CoA + FAD  (intracellular)
   Genes: W5S_3582

2. butanal:NAD+ oxidoreductase (CoA-acylating) (MNXR5687_i), EC 1.2.1.10, 1.2.1.57
   H(+) + NADH(2-) + butanoyl-CoA <=> butanal + CoA + NAD(+)  (intracellular)
   Genes: W5S_2228

3. (S)-3-Hydroxybutanoyl-CoA:NAD+ oxidoreductase (MNXR2899_i), EC 1.1.1.157, 1.1.1.211, 1.1.1.35
   H(+) + NADH(2-) + acetoacetyl-CoA(4-) <=> (S)-3-hydroxybutanoyl-CoA(4-) + NAD(+)  (intracellular)
   Genes: W5S_1328 or W5S_4403

4. (S)-3-Hydroxybutanoyl-CoA hydro-lyase (MNXR1863_i), EC 4.2.1.-, 4.2.1.116, 4.2.1.17, 4.2.1.55
   H2O + crotonoyl-CoA(4-) <=> (S)-3-hydroxybutanoyl-CoA(4-)  (intracellular)
   Genes: W5S_1328 or W5S_4403

5. (S)-3-Hydroxybutanoyl-CoA 3-epimerase (MNXR6494_i), EC 5.1.2.3
   (R)-3-hydroxybutanoyl-CoA(4-) <=> (S)-3-hydroxybutanoyl-CoA(4-)  (intracellular)
   Genes: W5S_1328 or W5S_4403

6. (S)-3-Hydroxybutanoyl-CoA:NADP+ oxidoreductase (MNXR5688_i), EC 1.1.1.157, 1.1.1.35
   H(+) + acetoacetyl-CoA(4-) + NADPH <=> (S)-3-hydroxybutanoyl-CoA(4-) + NADP(+)  (intracellular)
   Genes: W5S_1328 or W5S_4403

7. Succinate-semialdehyde:NADP+ oxidoreductase (MNXR4910_i), EC 1.2.1.16, 1.2.1.79
   2 H(+) + succinate(2-) + NADPH <=> 4-oxobutanoate + H2O + NADP(+)  (intracellular)
   Genes: W5S_2518

8. Succinate-semialdehyde:NAD+ oxidoreductase (MNXR4909_i), EC 1.2.1.16, 1.2.1.24
   2 H(+) + NADH(2-) + succinate(2-) <=> 4-oxobutanoate + H2O + NAD(+)  (intracellular)
   Genes: W5S_2518

9. (R,R)-Butane-2,3-diol:NAD+ oxidoreductase (MNXR5668_i), EC 1.1.1.4
   H(+) + NADH(2-) + (R)-acetoin <=> (R,R)-butane-2,3-diol + NAD(+)  (intracellular)
   Genes: W5S_0317

10. (R)-Acetoin:NAD+ oxidoreductase (MNXR9072_i), EC 1.1.1.303, 1.1.1.4, 1.1.1.5
   H(+) + NADH(2-) + butane-2,3-dione <=> (R)-acetoin + NAD(+)  (intracellular)
   Genes: W5S_0317

11. 2-Acetolactate carboxy-lyase (MNXR391_i), EC 4.1.1.5
   H(+) + 2-acetyllactate <=> CO(2) + (R)-acetoin  (intracellular)
   Genes: W5S_0741

12. pyruvate:pyruvate acetaldehydetransferase (decarboxylating) (MNXR392_i), EC 2.2.1.6, 4.1.3.18
   H(+) + 2 pyruvate <=> CO(2) + 2-acetyllactate  (intracellular)
   Genes: W5S_0742 or W5S_3932 or W5S_3933 or W5S_3952 or W5S_3953 or W5S_4383 or W5S_4384

13. pyruvate:ferredoxin 2-oxidoreductase (CoA-acetylating) (MNXR56605_i), EC 1.2.7.-, 1.2.7.1
   H(+) + CO(2) + reduced ferredoxin + acetyl-CoA(4-) <=> CoA + oxidized ferredoxin + pyruvate  (intracellular)
   Genes: W5S_1943 or W5S_3597 or W5S_3855 or W5S_3892 or W5S_3893 or W5S_3894 or W5S_4251 or W5S_0824

14. Acetyl-CoA:formate C-acetyltransferase (MNXR4175_i), EC 1.97.1.4, 2.3.1.54
   CoA + pyruvate <=> acetyl-CoA(4-) + formate  (intracellular)
   Genes: W5S_1943 or W5S_3597 or W5S_3855 or W5S_4251 or W5S_3892 or W5S_3893 or W5S_3894

15. Acetyl-CoA:acetyl-CoA C-acetyltransferase (MNXR341_i), EC 2.3.1.16, 2.3.1.9
   CoA + acetoacetyl-CoA(4-) <=> 2 acetyl-CoA(4-)  (intracellular)
   Genes: W5S_3169

16. Butanoyl-CoA:acetate CoA-transferase (MNXR980_i), EC 2.8.3.8
   acetyl-CoA(4-) + butyrate <=> butanoyl-CoA + acetate  (intracellular)
   Genes: W5S_3167 or W5S_3168

17. Butanoyl-CoA:(acceptor) 2,3-oxidoreductase (MNXR410_i), EC 1.3.1.44, 1.3.8.1, 1.3.99.2
   H(+) + NADH(2-) + crotonoyl-CoA(4-) <=> butanoyl-CoA + NAD(+)  (intracellular)
   Genes: W5S_3582

18. Butanoate:CoA ligase (AMP-forming) (MNXR2039_i), EC 6.2.1.2, 6.2.1.30
   diphosphate(3-) + AMP + butanoyl-CoA <=> CoA + ATP + butyrate  (intracellular)
   Genes: W5S_3167 or W5S_3168

19. 4-aminobutyrate transaminase (pyruvate dependent) (MNXR22781_i), EC 2.6.1.-, 2.6.1.96
   4-oxobutanoate + L-alanine zwitterion <=> 4-aminobutanoate + pyruvate  (intracellular)
   Genes: W5S_2519

20. 4-aminobutanoate:2-oxoglutarate aminotransferase (MNXR30569_i), EC 2.6.1.19
   4-oxobutanoate + L-glutamate <=> 4-aminobutanoate + 2-oxoglutarate  (intracellular)
   Genes: W5S_2519

21. Succinate:ubiquinone oxidoreductase (MNXR35686_i), EC 1.3.5.1
   succinate(2-) + Ubiquinone <=> Ubiquinol + fumarate(2-)  (intracellular)
   Genes: W5S_0923 or W5S_2596 or W5S_3092 or W5S_3093 or W5S_3094 or W5S_3095 or W5S_4092 or W5S_4093 or W5S_4094 or W5S_4095